# Metabolic pathways - Terriglobus albidus (part 1 of 7)
KEGG pathway talb01100
Organism: Terriglobus albidus (Prokaryotes > Bacteria > Acidobacteriota > Terriglobus)
Derived from the reference map by orthology, which does not show that the pathway is active here.
Class: Pathway map

## Fatty acid biosynthesis, elongation (module M00083, complete in this genome)
(1) Acetyl-[acyl-carrier protein] + Malonyl-[acyl-carrier protein] <=> Acetoacetyl-[acp]. Acetyl-[acyl-carrier protein] + Malonyl-[acyl-carrier protein] <=> Acetoacetyl-[acp] + CO2 + Acyl-carrier protein (R04355, EC 2.3.1.179). Catalysed by 3-oxoacyl-[acyl-carrier-protein] synthase II: fabF (FTW19_04755).
(2) Acetoacetyl-[acp] <=> (3R)-3-Hydroxybutanoyl-[acyl-carrier protein]. (3R)-3-Hydroxybutanoyl-[acyl-carrier protein] + NADP+ <=> Acetoacetyl-[acp] + NADPH + H+ (R04533, EC 1.1.1.100). Catalysed by 3-oxoacyl-[acyl-carrier protein] reductase: FTW19_00420, FTW19_07045, FTW19_08085, FTW19_12295, FTW19_12375, FTW19_20160, FTW19_20765, fabG (FTW19_20795), FTW19_21250, FTW19_22645, FTW19_23850.
(3) (3R)-3-Hydroxybutanoyl-[acyl-carrier protein] <=> But-2-enoyl-[acyl-carrier protein]. (3R)-3-Hydroxybutanoyl-[acyl-carrier protein] <=> But-2-enoyl-[acyl-carrier protein] + H2O (R04428, EC 4.2.1.59). Catalysed by 3-hydroxyacyl-[acyl-carrier-protein] dehydratase: fabZ (FTW19_00430).
(4) But-2-enoyl-[acyl-carrier protein] <=> Butyryl-[acp]. Butyryl-[acp] + NAD+ <=> But-2-enoyl-[acyl-carrier protein] + NADH + H+ (R04429, EC 1.3.1.9). Catalysed by enoyl-[acyl-carrier protein] reductase I: FTW19_24460. Alternatively: Butyryl-[acp] + NADP+ <=> But-2-enoyl-[acyl-carrier protein] + NADPH + H+ (R04430, EC 1.3.1.10). Catalysed by enoyl-[acyl-carrier protein] reductase I: FTW19_24460.
(5) Butyryl-[acp] + Malonyl-[acyl-carrier protein] <=> 3-Oxohexanoyl-[acp]. Butyryl-[acp] + Malonyl-[acyl-carrier protein] <=> 3-Oxohexanoyl-[acp] + CO2 + Acyl-carrier protein (R04952, EC 2.3.1.179). Catalysed by 3-oxoacyl-[acyl-carrier-protein] synthase II: fabF.
(6) 3-Oxohexanoyl-[acp] <=> (3R)-3-Hydroxyhexanoyl-[acyl-carrier protein]. (3R)-3-Hydroxyhexanoyl-[acyl-carrier protein] + NADP+ <=> 3-Oxohexanoyl-[acp] + NADPH + H+ (R04953, EC 1.1.1.100). Catalysed by 3-oxoacyl-[acyl-carrier protein] reductase: FTW19_00420, FTW19_07045, FTW19_08085, FTW19_12295, FTW19_12375, FTW19_20160, FTW19_20765, fabG, FTW19_21250, FTW19_22645, FTW19_23850.
(7) (3R)-3-Hydroxyhexanoyl-[acyl-carrier protein] <=> trans-Hex-2-enoyl-[acp]. (3R)-3-Hydroxyhexanoyl-[acyl-carrier protein] <=> trans-Hex-2-enoyl-[acp] + H2O (R04954, EC 4.2.1.59). Catalysed by 3-hydroxyacyl-[acyl-carrier-protein] dehydratase: fabZ.
(8) trans-Hex-2-enoyl-[acp] <=> Hexanoyl-[acp]. Hexanoyl-[acp] + NAD+ <=> trans-Hex-2-enoyl-[acp] + NADH + H+ (R04955, EC 1.3.1.9). Catalysed by enoyl-[acyl-carrier protein] reductase I: FTW19_24460. Alternatively: Hexanoyl-[acp] + NADP+ <=> trans-Hex-2-enoyl-[acp] + NADPH + H+ (R04956, EC 1.3.1.10). Catalysed by enoyl-[acyl-carrier protein] reductase I: FTW19_24460.
(9) Hexanoyl-[acp] + Malonyl-[acyl-carrier protein] <=> 3-Oxooctanoyl-[acp]. Hexanoyl-[acp] + Malonyl-[acyl-carrier protein] <=> 3-Oxooctanoyl-[acp] + CO2 + Acyl-carrier protein (R04957, EC 2.3.1.179). Catalysed by 3-oxoacyl-[acyl-carrier-protein] synthase II: fabF.
(10) 3-Oxooctanoyl-[acp] <=> (3R)-3-Hydroxyoctanoyl-[acyl-carrier protein]. (3R)-3-Hydroxyoctanoyl-[acyl-carrier protein] + NADP+ <=> 3-Oxooctanoyl-[acp] + NADPH + H+ (R04536, EC 1.1.1.100). Catalysed by 3-oxoacyl-[acyl-carrier protein] reductase: FTW19_00420, FTW19_07045, FTW19_08085, FTW19_12295, FTW19_12375, FTW19_20160, FTW19_20765, fabG, FTW19_21250, FTW19_22645, FTW19_23850.
(11) (3R)-3-Hydroxyoctanoyl-[acyl-carrier protein] <=> trans-Oct-2-enoyl-[acp]. (3R)-3-Hydroxyoctanoyl-[acyl-carrier protein] <=> trans-Oct-2-enoyl-[acp] + H2O (R04537, EC 4.2.1.59). Catalysed by 3-hydroxyacyl-[acyl-carrier-protein] dehydratase: fabZ.
(12) trans-Oct-2-enoyl-[acp] <=> Octanoyl-[acp]. Octanoyl-[acp] + NAD+ <=> trans-Oct-2-enoyl-[acp] + NADH + H+ (R04958, EC 1.3.1.9). Catalysed by enoyl-[acyl-carrier protein] reductase I: FTW19_24460. Alternatively: Octanoyl-[acp] + NADP+ <=> trans-Oct-2-enoyl-[acp] + NADPH + H+ (R04959, EC 1.3.1.10). Catalysed by enoyl-[acyl-carrier protein] reductase I: FTW19_24460.
(13) Octanoyl-[acp] + Malonyl-[acyl-carrier protein] <=> 3-Oxodecanoyl-[acp]. Octanoyl-[acp] + Malonyl-[acyl-carrier protein] <=> 3-Oxodecanoyl-[acp] + CO2 + Acyl-carrier protein (R04960, EC 2.3.1.179). Catalysed by 3-oxoacyl-[acyl-carrier-protein] synthase II: fabF.
(14) 3-Oxodecanoyl-[acp] <=> (3R)-3-Hydroxydecanoyl-[acyl-carrier protein]. (3R)-3-Hydroxydecanoyl-[acyl-carrier protein] + NADP+ <=> 3-Oxodecanoyl-[acp] + NADPH (R04534, EC 1.1.1.100). Catalysed by 3-oxoacyl-[acyl-carrier protein] reductase: FTW19_00420, FTW19_07045, FTW19_08085, FTW19_12295, FTW19_12375, FTW19_20160, FTW19_20765, fabG, FTW19_21250, FTW19_22645, FTW19_23850.
(15) (3R)-3-Hydroxydecanoyl-[acyl-carrier protein] <=> trans-Dec-2-enoyl-[acp]. (3R)-3-Hydroxydecanoyl-[acyl-carrier protein] <=> trans-Dec-2-enoyl-[acp] + H2O (R04535, EC 4.2.1.59). Catalysed by 3-hydroxyacyl-[acyl-carrier-protein] dehydratase: fabZ.
(16) trans-Dec-2-enoyl-[acp] <=> Decanoyl-[acp]. Decanoyl-[acp] + NAD+ <=> trans-Dec-2-enoyl-[acp] + NADH + H+ (R04961, EC 1.3.1.9). Catalysed by enoyl-[acyl-carrier protein] reductase I: FTW19_24460. Alternatively: Decanoyl-[acp] + NADP+ <=> trans-Dec-2-enoyl-[acp] + NADPH + H+ (R04962, EC 1.3.1.10). Catalysed by enoyl-[acyl-carrier protein] reductase I: FTW19_24460.
(17) Decanoyl-[acp] + Malonyl-[acyl-carrier protein] <=> 3-Oxododecanoyl-[acp]. Decanoyl-[acp] + Malonyl-[acyl-carrier protein] <=> 3-Oxododecanoyl-[acp] + CO2 + Acyl-carrier protein (R04963, EC 2.3.1.179). Catalysed by 3-oxoacyl-[acyl-carrier-protein] synthase II: fabF.
(18) 3-Oxododecanoyl-[acp] <=> (3R)-3-Hydroxydodecanoyl-[acyl-carrier protein]. (3R)-3-Hydroxydodecanoyl-[acyl-carrier protein] + NADP+ <=> 3-Oxododecanoyl-[acp] + NADPH + H+ (R04964, EC 1.1.1.100). Catalysed by 3-oxoacyl-[acyl-carrier protein] reductase: FTW19_00420, FTW19_07045, FTW19_08085, FTW19_12295, FTW19_12375, FTW19_20160, FTW19_20765, fabG, FTW19_21250, FTW19_22645, FTW19_23850.
(19) (3R)-3-Hydroxydodecanoyl-[acyl-carrier protein] <=> trans-Dodec-2-enoyl-[acp]. (3R)-3-Hydroxydodecanoyl-[acyl-carrier protein] <=> trans-Dodec-2-enoyl-[acp] + H2O (R04965, EC 4.2.1.59). Catalysed by 3-hydroxyacyl-[acyl-carrier-protein] dehydratase: fabZ.
(20) trans-Dodec-2-enoyl-[acp] <=> Dodecanoyl-[acyl-carrier protein]. Dodecanoyl-[acyl-carrier protein] + NAD+ <=> trans-Dodec-2-enoyl-[acp] + NADH + H+ (R04724, EC 1.3.1.9). Catalysed by enoyl-[acyl-carrier protein] reductase I: FTW19_24460. Alternatively: Dodecanoyl-[acyl-carrier protein] + NADP+ <=> trans-Dodec-2-enoyl-[acp] + NADPH + H+ (R04725, EC 1.3.1.10). Catalysed by enoyl-[acyl-carrier protein] reductase I: FTW19_24460.
(21) Dodecanoyl-[acyl-carrier protein] + Malonyl-[acyl-carrier protein] <=> 3-Oxotetradecanoyl-[acp]. Dodecanoyl-[acyl-carrier protein] + Malonyl-[acyl-carrier protein] <=> 3-Oxotetradecanoyl-[acp] + CO2 + Acyl-carrier protein (R04726, EC 2.3.1.179). Catalysed by 3-oxoacyl-[acyl-carrier-protein] synthase II: fabF.
(22) 3-Oxotetradecanoyl-[acp] <=> (3R)-3-Hydroxytetradecanoyl-[acyl-carrier protein]. (3R)-3-Hydroxytetradecanoyl-[acyl-carrier protein] + NADP+ <=> 3-Oxotetradecanoyl-[acp] + NADPH + H+ (R04566, EC 1.1.1.100). Catalysed by 3-oxoacyl-[acyl-carrier protein] reductase: FTW19_00420, FTW19_07045, FTW19_08085, FTW19_12295, FTW19_12375, FTW19_20160, FTW19_20765, fabG, FTW19_21250, FTW19_22645, FTW19_23850.
(23) (3R)-3-Hydroxytetradecanoyl-[acyl-carrier protein] <=> trans-Tetradec-2-enoyl-[acp]. (3R)-3-Hydroxytetradecanoyl-[acyl-carrier protein] <=> trans-Tetradec-2-enoyl-[acp] + H2O (R04568, EC 4.2.1.59). Catalysed by 3-hydroxyacyl-[acyl-carrier-protein] dehydratase: fabZ.
(24) trans-Tetradec-2-enoyl-[acp] <=> Tetradecanoyl-[acp]. Tetradecanoyl-[acp] + NAD+ <=> trans-Tetradec-2-enoyl-[acp] + NADH + H+ (R04966, EC 1.3.1.9). Catalysed by enoyl-[acyl-carrier protein] reductase I: FTW19_24460. Alternatively: Tetradecanoyl-[acp] + NADP+ <=> trans-Tetradec-2-enoyl-[acp] + NADPH + H+ (R04967, EC 1.3.1.10). Catalysed by enoyl-[acyl-carrier protein] reductase I: FTW19_24460.
(25) Tetradecanoyl-[acp] + Malonyl-[acyl-carrier protein] <=> 3-Oxohexadecanoyl-[acp]. Tetradecanoyl-[acp] + Malonyl-[acyl-carrier protein] <=> 3-Oxohexadecanoyl-[acp] + CO2 + Acyl-carrier protein (R04968, EC 2.3.1.179). Catalysed by 3-oxoacyl-[acyl-carrier-protein] synthase II: fabF.
(26) 3-Oxohexadecanoyl-[acp] <=> (3R)-3-Hydroxypalmitoyl-[acyl-carrier protein]. (3R)-3-Hydroxypalmitoyl-[acyl-carrier protein] + NADP+ <=> 3-Oxohexadecanoyl-[acp] + NADPH + H+ (R04543, EC 1.1.1.100). Catalysed by 3-oxoacyl-[acyl-carrier protein] reductase: FTW19_00420, FTW19_07045, FTW19_08085, FTW19_12295, FTW19_12375, FTW19_20160, FTW19_20765, fabG, FTW19_21250, FTW19_22645, FTW19_23850.
(27) (3R)-3-Hydroxypalmitoyl-[acyl-carrier protein] <=> trans-Hexadec-2-enoyl-[acp]. (3R)-3-Hydroxypalmitoyl-[acyl-carrier protein] <=> trans-Hexadec-2-enoyl-[acp] + H2O (R04544, EC 4.2.1.59). Catalysed by 3-hydroxyacyl-[acyl-carrier-protein] dehydratase: fabZ.
(28) trans-Hexadec-2-enoyl-[acp] <=> Hexadecanoyl-[acp]. Hexadecanoyl-[acp] + NAD+ <=> trans-Hexadec-2-enoyl-[acp] + NADH + H+ (R04969, EC 1.3.1.9). Catalysed by enoyl-[acyl-carrier protein] reductase I: FTW19_24460. Alternatively: Hexadecanoyl-[acp] + NADP+ <=> trans-Hexadec-2-enoyl-[acp] + NADPH + H+ (R04970, EC 1.3.1.10). Catalysed by enoyl-[acyl-carrier protein] reductase I: FTW19_24460.

## Pentose phosphate pathway (Pentose phosphate cycle) (module M00004, complete in this genome)
(1) beta-D-Glucose 6-phosphate <=> D-Glucono-1,5-lactone 6-phosphate. beta-D-Glucose 6-phosphate + NADP+ <=> D-Glucono-1,5-lactone 6-phosphate + NADPH + H+ (R02736, EC 1.1.1.363, 1.1.1.49). Catalysed by glucose-6-phosphate 1-dehydrogenase: zwf (FTW19_07075). Alternatively: beta-D-Glucose 6-phosphate + NAD+ <=> D-Glucono-1,5-lactone 6-phosphate + NADH + H+ (R10907, EC 1.1.1.363). Catalysed by glucose-6-phosphate 1-dehydrogenase: zwf.
(2) D-Glucono-1,5-lactone 6-phosphate <=> 6-Phospho-D-gluconate. D-Glucono-1,5-lactone 6-phosphate + H2O <=> 6-Phospho-D-gluconate (R02035, EC 3.1.1.31). Catalysed by 6-phosphogluconolactonase: pgl (FTW19_07080); 6-phosphogluconolactonase: FTW19_05125.
(3) 6-Phospho-D-gluconate <=> D-Ribulose 5-phosphate. 6-Phospho-D-gluconate + NADP+ <=> D-Ribulose 5-phosphate + CO2 + NADPH + H+ (R01528, EC 1.1.1.44). Catalysed by 6-phosphogluconate dehydrogenase: gnd (FTW19_07070), gnd (FTW19_16550). Alternatively: 6-Phospho-D-gluconate + NAD+ <=> D-Ribulose 5-phosphate + CO2 + NADH + H+ (R10221, EC 1.1.1.343). Catalysed by 6-phosphogluconate dehydrogenase: gnd.
(4) D-Ribulose 5-phosphate <=> D-Xylulose 5-phosphate (R01529, EC 5.1.3.1). Catalysed by ribulose-phosphate 3-epimerase: rpe (FTW19_04450).
(5) From the product of step 3: D-Ribulose 5-phosphate <=> D-Ribose 5-phosphate. D-Ribose 5-phosphate <=> D-Ribulose 5-phosphate (R01056, EC 5.3.1.6). Catalysed by ribose 5-phosphate isomerase A: rpiA (FTW19_24330).
(6) D-Ribose 5-phosphate + D-Xylulose 5-phosphate <=> Sedoheptulose 7-phosphate + D-Glyceraldehyde 3-phosphate. Sedoheptulose 7-phosphate + D-Glyceraldehyde 3-phosphate <=> D-Ribose 5-phosphate + D-Xylulose 5-phosphate (R01641, EC 2.2.1.1). Catalysed by transketolase: tkt (FTW19_07065), FTW19_09570, FTW19_09575, FTW19_21200.
(7) Sedoheptulose 7-phosphate + D-Glyceraldehyde 3-phosphate <=> D-Erythrose 4-phosphate + D-Fructose 6-phosphate (R08575, EC 2.2.1.2). Catalysed by transaldolase: FTW19_23265, FTW19_25270.
(8) D-Erythrose 4-phosphate + D-Xylulose 5-phosphate <=> D-Fructose 6-phosphate + D-Glyceraldehyde 3-phosphate. D-Fructose 6-phosphate + D-Glyceraldehyde 3-phosphate <=> D-Erythrose 4-phosphate + D-Xylulose 5-phosphate (R01067, EC 2.2.1.1). Catalysed by transketolase: tkt, FTW19_09570, FTW19_09575, FTW19_21200.
(9) D-Fructose 6-phosphate <=> alpha-D-Glucose 6-phosphate. alpha-D-Glucose 6-phosphate <=> D-Fructose 6-phosphate (R13199, EC 5.3.1.9). Catalysed by glucose-6-phosphate isomerase: FTW19_18195.
(10) alpha-D-Glucose 6-phosphate <=> beta-D-Glucose 6-phosphate (R02739, EC 5.3.1.9). Catalysed by glucose-6-phosphate isomerase: FTW19_18195.

## Valine/isoleucine biosynthesis, pyruvate => valine / 2-oxobutanoate => isoleucine (module M00019, complete in this genome)
(1) Pyruvate <=> (S)-2-Acetolactate. (S)-2-Acetolactate + CO2 <=> 2 Pyruvate (R00226, EC 2.2.1.6). Catalysed by acetolactate synthase I/II/III large subunit: FTW19_08095, ilvB (FTW19_08450), alsS (FTW19_13435); acetolactate synthase I/III small subunit: ilvN (FTW19_08440).
(2) (S)-2-Acetolactate <=> 3-Hydroxy-3-methyl-2-oxobutanoic acid (R05071, EC 1.1.1.86). Catalysed by ketol-acid reductoisomerase: ilvC (FTW19_08435).
(3) 3-Hydroxy-3-methyl-2-oxobutanoic acid => (R)-2,3-Dihydroxy-3-methylbutanoate. (R)-2,3-Dihydroxy-3-methylbutanoate + NADP+ <=> 3-Hydroxy-3-methyl-2-oxobutanoic acid + NADPH + H+ (R04440, EC 1.1.1.86). Catalysed by ketol-acid reductoisomerase: ilvC.
* Alternative to steps 2-3: (S)-2-Acetolactate => (R)-2,3-Dihydroxy-3-methylbutanoate. (R)-2,3-Dihydroxy-3-methylbutanoate + NADP+ <=> (S)-2-Acetolactate + NADPH + H+ (R04439, EC 1.1.1.86). Catalysed by ketol-acid reductoisomerase: ilvC.
(4) (R)-2,3-Dihydroxy-3-methylbutanoate <=> 3-Methyl-2-oxobutanoic acid. (R)-2,3-Dihydroxy-3-methylbutanoate <=> 3-Methyl-2-oxobutanoic acid + H2O (R04441, EC 4.2.1.9). Catalysed by dihydroxy-acid dehydratase: ilvD (FTW19_08455).
(5) 3-Methyl-2-oxobutanoic acid <=> L-Valine. L-Valine + 2-Oxoglutarate <=> 3-Methyl-2-oxobutanoic acid + L-Glutamate (R01214, EC 2.6.1.42). Catalysed by branched-chain amino acid aminotransferase: FTW19_24190.
(6) New starting compound: 2-Oxobutanoate <=> (S)-2-Aceto-2-hydroxybutanoate. Pyruvate + 2-Oxobutanoate <=> (S)-2-Aceto-2-hydroxybutanoate + CO2 (R08648, EC 2.2.1.6). Catalysed by acetolactate synthase I/II/III large subunit: FTW19_08095, ilvB, alsS; acetolactate synthase I/III small subunit: ilvN.
(7) (S)-2-Aceto-2-hydroxybutanoate <=> (R)-3-Hydroxy-3-methyl-2-oxopentanoate (R05069, EC 1.1.1.86). Catalysed by ketol-acid reductoisomerase: ilvC.
(8) (R)-3-Hydroxy-3-methyl-2-oxopentanoate => (R)-2,3-Dihydroxy-3-methylpentanoate. (R)-2,3-Dihydroxy-3-methylpentanoate + NADP+ <=> (R)-3-Hydroxy-3-methyl-2-oxopentanoate + NADPH + H+ (R05068, EC 1.1.1.86). Catalysed by ketol-acid reductoisomerase: ilvC.
(9) (R)-2,3-Dihydroxy-3-methylpentanoate <=> (S)-3-Methyl-2-oxopentanoic acid. (R)-2,3-Dihydroxy-3-methylpentanoate <=> (S)-3-Methyl-2-oxopentanoic acid + H2O (R05070, EC 4.2.1.9). Catalysed by dihydroxy-acid dehydratase: ilvD.
(10) (S)-3-Methyl-2-oxopentanoic acid <=> L-Isoleucine. L-Isoleucine + 2-Oxoglutarate <=> (S)-3-Methyl-2-oxopentanoic acid + L-Glutamate (R02199, EC 2.6.1.42). Catalysed by branched-chain amino acid aminotransferase: FTW19_24190.

## De novo purine biosynthesis, PRPP + glutamine => IMP (module M00048, complete in this genome)
(1) 5-Phospho-alpha-D-ribose 1-diphosphate + L-Glutamine <=> 5-Phosphoribosylamine. 5-Phosphoribosylamine + Diphosphate + L-Glutamate <=> L-Glutamine + 5-Phospho-alpha-D-ribose 1-diphosphate + H2O (R01072, EC 2.4.2.14). Catalysed by amidophosphoribosyltransferase: FTW19_03340.
(2) 5-Phosphoribosylamine <=> 5'-Phosphoribosylglycinamide. ATP + 5-Phosphoribosylamine + Glycine <=> ADP + Orthophosphate + 5'-Phosphoribosylglycinamide (R04144, EC 6.3.4.13). Catalysed by phosphoribosylamine---glycine ligase: purD (FTW19_03355).
(3) 5'-Phosphoribosylglycinamide <=> 5'-Phosphoribosyl-N-formylglycinamide. 10-Formyltetrahydrofolate + 5'-Phosphoribosylglycinamide <=> Tetrahydrofolate + 5'-Phosphoribosyl-N-formylglycinamide (R04325, EC 2.1.2.2). Catalysed by phosphoribosylglycinamide formyltransferase 1: FTW19_04925.
(4) 5'-Phosphoribosyl-N-formylglycinamide <=> 2-(Formamido)-N1-(5'-phosphoribosyl)acetamidine. ATP + 5'-Phosphoribosyl-N-formylglycinamide + L-Glutamine + H2O <=> ADP + Orthophosphate + 2-(Formamido)-N1-(5'-phosphoribosyl)acetamidine + L-Glutamate (R04463, EC 6.3.5.3). Catalysed by phosphoribosylformylglycinamidine synthase subunit PurS: purS (FTW19_03905); phosphoribosylformylglycinamidine synthase subunit PurQ / glutaminase: purQ (FTW19_18020); phosphoribosylformylglycinamidine synthase subunit PurL: purL (FTW19_03335).
(5) 2-(Formamido)-N1-(5'-phosphoribosyl)acetamidine <=> Aminoimidazole ribotide. ATP + 2-(Formamido)-N1-(5'-phosphoribosyl)acetamidine <=> ADP + Orthophosphate + Aminoimidazole ribotide (R04208, EC 6.3.3.1). Catalysed by phosphoribosylformylglycinamidine cyclo-ligase: FTW19_04930.
(6) Aminoimidazole ribotide <=> 5-Carboxyamino-1-(5-phospho-D-ribosyl)imidazole. ATP + Aminoimidazole ribotide + HCO3- <=> ADP + Orthophosphate + 5-Carboxyamino-1-(5-phospho-D-ribosyl)imidazole (R07404, EC 6.3.4.18). Catalysed by 5-(carboxyamino)imidazole ribonucleotide synthase: purK (FTW19_03505).
(7) 5-Carboxyamino-1-(5-phospho-D-ribosyl)imidazole <=> 1-(5-Phospho-D-ribosyl)-5-amino-4-imidazolecarboxylate (R07405, EC 5.4.99.18). Catalysed by 5-(carboxyamino)imidazole ribonucleotide mutase: purE (FTW19_03500).
(8) 1-(5-Phospho-D-ribosyl)-5-amino-4-imidazolecarboxylate <=> 1-(5'-Phosphoribosyl)-5-amino-4-(N-succinocarboxamide)-imidazole. ATP + 1-(5-Phospho-D-ribosyl)-5-amino-4-imidazolecarboxylate + L-Aspartate <=> ADP + Orthophosphate + 1-(5'-Phosphoribosyl)-5-amino-4-(N-succinocarboxamide)-imidazole (R04591, EC 6.3.2.6). Catalysed by phosphoribosylaminoimidazole-succinocarboxamide synthase: FTW19_14005.
(9) 1-(5'-Phosphoribosyl)-5-amino-4-(N-succinocarboxamide)-imidazole <=> 1-(5'-Phosphoribosyl)-5-amino-4-imidazolecarboxamide. 1-(5'-Phosphoribosyl)-5-amino-4-(N-succinocarboxamide)-imidazole <=> Fumarate + 1-(5'-Phosphoribosyl)-5-amino-4-imidazolecarboxamide (R04559, EC 4.3.2.2). Catalysed by adenylosuccinate lyase: FTW19_17005.
(10) 1-(5'-Phosphoribosyl)-5-amino-4-imidazolecarboxamide <=> 1-(5'-Phosphoribosyl)-5-formamido-4-imidazolecarboxamide. 10-Formyltetrahydrofolate + 1-(5'-Phosphoribosyl)-5-amino-4-imidazolecarboxamide <=> Tetrahydrofolate + 1-(5'-Phosphoribosyl)-5-formamido-4-imidazolecarboxamide (R04560, EC 2.1.2.3). Catalysed by phosphoribosylaminoimidazolecarboxamide formyltransferase / IMP cyclohydrolase: purH (FTW19_08365).
(11) 1-(5'-Phosphoribosyl)-5-formamido-4-imidazolecarboxamide <=> IMP. IMP + H2O <=> 1-(5'-Phosphoribosyl)-5-formamido-4-imidazolecarboxamide (R01127, EC 3.5.4.10). Catalysed by phosphoribosylaminoimidazolecarboxamide formyltransferase / IMP cyclohydrolase: purH.

## Heme biosynthesis, bacteria, glutamyl-tRNA => coproporphyrin III => heme (module M00926, complete in this genome)
(1) L-Glutamyl-tRNA(Glu) <=> (S)-4-Amino-5-oxopentanoate. L-Glutamyl-tRNA(Glu) + NADPH + H+ <=> (S)-4-Amino-5-oxopentanoate + tRNA(Glu) + NADP+ (R04109, EC 1.2.1.70). Catalysed by glutamyl-tRNA reductase: FTW19_19075.
(2) (S)-4-Amino-5-oxopentanoate <=> 5-Aminolevulinate. 5-Aminolevulinate <=> (S)-4-Amino-5-oxopentanoate (R02272, EC 5.4.3.8). Catalysed by glutamate-1-semialdehyde 2,1-aminomutase: hemL (FTW19_04940).
(3) 5-Aminolevulinate <=> Porphobilinogen. 2 5-Aminolevulinate <=> Porphobilinogen + 2 H2O (R00036, EC 4.2.1.24). Catalysed by porphobilinogen synthase: hemB (FTW19_03260).
(4) Porphobilinogen <=> Hydroxymethylbilane. 4 Porphobilinogen + H2O <=> Hydroxymethylbilane + 4 Ammonia (R00084, EC 2.5.1.61). Catalysed by hydroxymethylbilane synthase: hemC (FTW19_19070).
(5) Hydroxymethylbilane <=> Uroporphyrinogen III. Hydroxymethylbilane <=> Uroporphyrinogen III + H2O (R03165, EC 4.2.1.75). Catalysed by uroporphyrinogen-III synthase: FTW19_05130, FTW19_19065.
(6) Uroporphyrinogen III <=> Coproporphyrinogen III. Uroporphyrinogen III <=> Coproporphyrinogen III + 4 CO2 (R03197, EC 4.1.1.37). Catalysed by uroporphyrinogen decarboxylase: hemE (FTW19_06815).
(7) Coproporphyrinogen III <=> Coproporphyrin III. Coproporphyrinogen III + 3 Oxygen <=> Coproporphyrin III + 3 Hydrogen peroxide (R04178, EC 1.3.3.15). Catalysed by protoporphyrinogen/coproporphyrinogen III oxidase: hemG (FTW19_06710).
(8) Coproporphyrin III <=> Fe-coproporphyrin III. Fe-coproporphyrin III + 2 H+ <=> Coproporphyrin III + Fe2+ (R11329, EC 4.99.1.9). Catalysed by protoporphyrin/coproporphyrin ferrochelatase: hemH (FTW19_06810).
(9) Fe-coproporphyrin III <=> Heme. Fe-coproporphyrin III + 2 Hydrogen peroxide <=> Heme + 2 CO2 + 4 H2O (R11522, EC 1.3.98.5). Catalysed by hydrogen peroxide-dependent heme synthase: FTW19_20935.

## Deoxyribonucleotide biosynthesis, ADP/GDP/CDP/UDP => dATP/dGTP/dCTP/dUTP (module M00053, complete in this genome)
(1) ADP <=> dADP. dADP + Thioredoxin disulfide + H2O <=> Thioredoxin + ADP (R02017, EC 1.17.4.1). Catalysed by ribonucleoside-diphosphate reductase alpha chain: FTW19_07135, FTW19_25275; ribonucleoside-diphosphate reductase beta chain: FTW19_25280.
(2) dADP <=> dATP. ATP + dADP <=> ADP + dATP (R01137, EC 2.7.4.6). Catalysed by nucleoside-diphosphate kinase: FTW19_24080.
(3) New starting compound: GDP <=> dGDP. dGDP + Thioredoxin disulfide + H2O <=> GDP + Thioredoxin (R02019, EC 1.17.4.1). Catalysed by ribonucleoside-diphosphate reductase alpha chain: FTW19_07135, FTW19_25275; ribonucleoside-diphosphate reductase beta chain: FTW19_25280.
(4) dGDP <=> dGTP. ATP + dGDP <=> ADP + dGTP (R01857, EC 2.7.4.6). Catalysed by nucleoside-diphosphate kinase: FTW19_24080.
(5) New starting compound: CDP <=> dCDP. dCDP + Thioredoxin disulfide + H2O <=> Thioredoxin + CDP (R02024, EC 1.17.4.1). Catalysed by ribonucleoside-diphosphate reductase alpha chain: FTW19_07135, FTW19_25275; ribonucleoside-diphosphate reductase beta chain: FTW19_25280.
(6) dCDP <=> dCTP. ATP + dCDP <=> ADP + dCTP (R02326, EC 2.7.4.6). Catalysed by nucleoside-diphosphate kinase: FTW19_24080.
(7) New starting compound: UDP <=> dUDP. dUDP + Thioredoxin disulfide + H2O <=> Thioredoxin + UDP (R02018, EC 1.17.4.1). Catalysed by ribonucleoside-diphosphate reductase alpha chain: FTW19_07135, FTW19_25275; ribonucleoside-diphosphate reductase beta chain: FTW19_25280.
(8) dUDP <=> dUTP. ATP + dUDP <=> ADP + dUTP (R02331, EC 2.7.4.6). Catalysed by nucleoside-diphosphate kinase: FTW19_24080.

## Citrate cycle, first carbon oxidation, oxaloacetate => 2-oxoglutarate (module M00010, complete in this genome)
(1) Oxaloacetate + Acetyl-CoA <=> Citrate. Citrate + CoA <=> Acetyl-CoA + H2O + Oxaloacetate (R00351, EC 2.3.3.5). Catalysed by 2-methylcitrate synthase: FTW19_06665, prpC (FTW19_07930).
(2) Citrate <=> Isocitrate. Citrate <=> cis-Aconitate + H2O (R01325, EC 4.2.1.3). Catalysed by aconitate hydratase A / 2-methylisocitrate dehydratase: acnA (FTW19_01245). Then: Isocitrate <=> cis-Aconitate + H2O (R01900, EC 4.2.1.3). Catalysed by aconitate hydratase A / 2-methylisocitrate dehydratase: acnA. Alternatively: Citrate <=> Isocitrate (R01324, EC 4.2.1.3). Catalysed by aconitate hydratase A / 2-methylisocitrate dehydratase: acnA.
(3) Isocitrate <=> 2-Oxoglutarate. Isocitrate + NADP+ <=> Oxalosuccinate + NADPH + H+ (R01899, EC 1.1.1.42). Catalysed by isocitrate dehydrogenase: FTW19_18370. Then: Oxalosuccinate <=> 2-Oxoglutarate + CO2 (R00268, EC 1.1.1.42). Catalysed by isocitrate dehydrogenase: FTW19_18370. Alternatively: Isocitrate + NADP+ <=> 2-Oxoglutarate + CO2 + NADPH + H+ (R00267, EC 1.1.1.42). Catalysed by isocitrate dehydrogenase: FTW19_18370. Alternatively: Isocitrate + NAD+ <=> 2-Oxoglutarate + CO2 + NADH + H+ (R00709, EC 1.1.1.41). Catalysed by isocitrate dehydrogenase (NAD+): FTW19_09400.

## PreQ1 biosynthesis, GTP => 7-Aminomethyl-7-deazaguanine (module M00988, complete in this genome)
(1) GTP <=> Formamidopyrimidine nucleoside triphosphate. GTP + H2O <=> Formamidopyrimidine nucleoside triphosphate (R00428, EC 3.5.4.16). Catalysed by GTP cyclohydrolase IA: folE (FTW19_17860).
(2) Formamidopyrimidine nucleoside triphosphate <=> 2,5-Diaminopyrimidine nucleoside triphosphate. Formamidopyrimidine nucleoside triphosphate + H2O <=> 2,5-Diaminopyrimidine nucleoside triphosphate + Formate (R05046, EC 3.5.4.16). Catalysed by GTP cyclohydrolase IA: folE.
(3) 2,5-Diaminopyrimidine nucleoside triphosphate <=> 2,5-Diamino-6-(5'-triphosphoryl-3',4'-trihydroxy-2'-oxopentyl)-amino-4-oxopyrimidine (R05048, EC 3.5.4.16). Catalysed by GTP cyclohydrolase IA: folE.
(4) 2,5-Diamino-6-(5'-triphosphoryl-3',4'-trihydroxy-2'-oxopentyl)-amino-4-oxopyrimidine <=> 7,8-Dihydroneopterin 3'-triphosphate. 7,8-Dihydroneopterin 3'-triphosphate + H2O <=> 2,5-Diamino-6-(5'-triphosphoryl-3',4'-trihydroxy-2'-oxopentyl)-amino-4-oxopyrimidine (R04639, EC 3.5.4.16). Catalysed by GTP cyclohydrolase IA: folE.
(5) 7,8-Dihydroneopterin 3'-triphosphate <=> 6-Carboxy-5,6,7,8-tetrahydropterin. 7,8-Dihydroneopterin 3'-triphosphate + H2O <=> 6-Carboxy-5,6,7,8-tetrahydropterin + Acetaldehyde + Triphosphate (R09959, EC 4.1.2.50). Catalysed by 6-pyruvoyltetrahydropterin/6-carboxytetrahydropterin synthase: queD (FTW19_06115), FTW19_17865, FTW19_17870.
(6) 6-Carboxy-5,6,7,8-tetrahydropterin <=> 7-Carboxy-7-carbaguanine. 6-Carboxy-5,6,7,8-tetrahydropterin <=> 7-Carboxy-7-carbaguanine + Ammonia (R10002, EC 4.3.99.3). Catalysed by 7-carboxy-7-deazaguanine synthase: FTW19_06120.
(7) 7-Carboxy-7-carbaguanine <=> 7-Cyano-7-carbaguanine. 2 ATP + Ammonia + 7-Carboxy-7-carbaguanine <=> 2 AMP + 2 Diphosphate + 7-Cyano-7-carbaguanine (R09978, EC 6.3.4.20). Catalysed by 7-cyano-7-deazaguanine synthase: queC (FTW19_06130).
(8) 7-Cyano-7-carbaguanine <=> 7-Aminomethyl-7-carbaguanine. 7-Aminomethyl-7-carbaguanine + 2 NADP+ <=> 7-Cyano-7-carbaguanine + 2 NADPH + 2 H+ (R07605, EC 1.7.1.13). Catalysed by 7-cyano-7-deazaguanine reductase: queF (FTW19_20760).

## Methylcitrate cycle (module M00982, complete in this genome)
(1) Oxaloacetate + Propanoyl-CoA <=> 2-Methylcitrate. 2-Methylcitrate + CoA <=> Propanoyl-CoA + Oxaloacetate + H2O (R00931, EC 2.3.3.5). Catalysed by 2-methylcitrate synthase: FTW19_06665, prpC.
(2) 2-Methylcitrate <=> 2-Methyl-trans-aconitate. Reaction R11263. No gene is listed for this step.
(3) 2-Methyl-trans-aconitate <=> (Z)-But-2-ene-1,2,3-tricarboxylate. Reaction R11264. No gene is listed for this step.
* Alternative to steps 2-3: 2-Methylcitrate <=> (Z)-But-2-ene-1,2,3-tricarboxylate. 2-Methylcitrate <=> (Z)-But-2-ene-1,2,3-tricarboxylate + H2O (R04424, EC 4.2.1.79). Catalysed by 2-methylcitrate dehydratase: FTW19_07935.
(4) (Z)-But-2-ene-1,2,3-tricarboxylate <=> (2S,3R)-3-Hydroxybutane-1,2,3-tricarboxylate. (2S,3R)-3-Hydroxybutane-1,2,3-tricarboxylate <=> (Z)-But-2-ene-1,2,3-tricarboxylate + H2O (R04425, EC 4.2.1.99). Catalysed by aconitate hydratase A / 2-methylisocitrate dehydratase: acnA.
(5) (2S,3R)-3-Hydroxybutane-1,2,3-tricarboxylate <=> Succinate. (2S,3R)-3-Hydroxybutane-1,2,3-tricarboxylate <=> Pyruvate + Succinate (R00409, EC 4.1.3.30). Catalysed by isocitrate/methylisocitrate lyase: aceA (FTW19_20125); methylisocitrate lyase: prpB (FTW19_07925).
(6) Succinate <=> Fumarate. Quinone + Succinate <=> Hydroquinone + Fumarate (R02164, EC 1.3.5.1). Catalysed by succinate dehydrogenase flavoprotein subunit: FTW19_10690, FTW19_13180, sdhA (FTW19_18305); succinate dehydrogenase iron-sulfur subunit: FTW19_10685, FTW19_13185, sdhB (FTW19_18310); succinate dehydrogenase cytochrome b subunit: FTW19_13175, FTW19_18300.
(7) Fumarate <=> (S)-Malate. (S)-Malate <=> Fumarate + H2O (R01082, EC 4.2.1.2). Catalysed by fumarate hydratase, class I: FTW19_07405; fumarate hydratase, class II: fumC (FTW19_13190).
(8) (S)-Malate <=> Oxaloacetate. (S)-Malate + NAD+ <=> Oxaloacetate + NADH + H+ (R00342, EC 1.1.1.37). Catalysed by malate dehydrogenase: mdh (FTW19_18360). Alternatively: (S)-Malate + Quinone <=> Oxaloacetate + Hydroquinone (R00361, EC 1.1.5.4). Catalysed by malate dehydrogenase (quinone): mqo (FTW19_18365).

## Shikimate pathway, phosphoenolpyruvate + erythrose-4P => chorismate (module M00022, complete in this genome)
(1) Phosphoenolpyruvate + D-Erythrose 4-phosphate <=> 2-Dehydro-3-deoxy-D-arabino-heptonate 7-phosphate. Phosphoenolpyruvate + D-Erythrose 4-phosphate + H2O <=> 2-Dehydro-3-deoxy-D-arabino-heptonate 7-phosphate + Orthophosphate (R01826, EC 2.5.1.54). Catalysed by 3-deoxy-7-phosphoheptulonate synthase: FTW19_05010; 3-deoxy-7-phosphoheptulonate synthase: aroF (FTW19_01725).
(2) 2-Dehydro-3-deoxy-D-arabino-heptonate 7-phosphate <=> 3-Dehydroquinate. 2-Dehydro-3-deoxy-D-arabino-heptonate 7-phosphate <=> 3-Dehydroquinate + Orthophosphate (R03083, EC 4.2.3.4). Catalysed by 3-dehydroquinate synthase: aroB (FTW19_06355), FTW19_08090.
(3) 3-Dehydroquinate <=> 3-Dehydroshikimate. 3-Dehydroquinate <=> 3-Dehydroshikimate + H2O (R03084, EC 4.2.1.10). Catalysed by 3-dehydroquinate dehydratase / shikimate dehydrogenase: aroE (FTW19_08635).
(4) 3-Dehydroshikimate <=> Shikimate. Shikimate + NADP+ <=> 3-Dehydroshikimate + NADPH + H+ (R02413, EC 1.1.1.25). Catalysed by 3-dehydroquinate dehydratase / shikimate dehydrogenase: aroE.
(5) Shikimate <=> Shikimate 3-phosphate. ATP + Shikimate <=> ADP + Shikimate 3-phosphate (R02412, EC 2.7.1.71). Catalysed by shikimate kinase: FTW19_07385.
(6) Shikimate 3-phosphate <=> 5-O-(1-Carboxyvinyl)-3-phosphoshikimate. Phosphoenolpyruvate + Shikimate 3-phosphate <=> Orthophosphate + 5-O-(1-Carboxyvinyl)-3-phosphoshikimate (R03460, EC 2.5.1.19). Catalysed by 3-phosphoshikimate 1-carboxyvinyltransferase: aroA (FTW19_15350).
(7) 5-O-(1-Carboxyvinyl)-3-phosphoshikimate <=> Chorismate. 5-O-(1-Carboxyvinyl)-3-phosphoshikimate <=> Chorismate + Orthophosphate (R01714, EC 4.2.3.5). Catalysed by chorismate synthase: aroC (FTW19_09230).

## UDP-MurNAc biosynthesis, Fru-6P => UDP-MurNAc (module M00995, complete in this genome)
(1) D-Fructose 6-phosphate <=> D-Glucosamine 6-phosphate. L-Glutamine + D-Fructose 6-phosphate <=> L-Glutamate + D-Glucosamine 6-phosphate (R00768, EC 2.6.1.16). Catalysed by glutamine---fructose-6-phosphate transaminase (isomerizing): glmS (FTW19_03935), glmS (FTW19_11680), FTW19_18085, FTW19_18600.
(2) D-Glucosamine 6-phosphate <=> alpha-D-Glucosamine 1-phosphate. alpha-D-Glucosamine 1-phosphate <=> D-Glucosamine 6-phosphate (R02060, EC 5.4.2.10). Catalysed by phosphoglucosamine mutase: glmM (FTW19_08770).
(3) alpha-D-Glucosamine 1-phosphate <=> N-Acetyl-alpha-D-glucosamine 1-phosphate. Acetyl-CoA + alpha-D-Glucosamine 1-phosphate <=> CoA + N-Acetyl-alpha-D-glucosamine 1-phosphate (R05332, EC 2.3.1.157). Catalysed by bifunctional UDP-N-acetylglucosamine pyrophosphorylase / glucosamine-1-phosphate N-acetyltransferase: glmU (FTW19_15460).
(4) N-Acetyl-alpha-D-glucosamine 1-phosphate <=> UDP-N-acetyl-alpha-D-glucosamine. UTP + N-Acetyl-alpha-D-glucosamine 1-phosphate <=> Diphosphate + UDP-N-acetyl-alpha-D-glucosamine (R00416, EC 2.7.7.23). Catalysed by bifunctional UDP-N-acetylglucosamine pyrophosphorylase / glucosamine-1-phosphate N-acetyltransferase: glmU.
(5) UDP-N-acetyl-alpha-D-glucosamine <=> UDP-N-acetyl-3-(1-carboxyvinyl)-D-glucosamine. Phosphoenolpyruvate + UDP-N-acetyl-alpha-D-glucosamine <=> UDP-N-acetyl-3-(1-carboxyvinyl)-D-glucosamine + Orthophosphate (R00660, EC 2.5.1.7). Catalysed by UDP-N-acetylglucosamine 1-carboxyvinyltransferase: murA (FTW19_16015).
(6) UDP-N-acetyl-3-(1-carboxyvinyl)-D-glucosamine <=> UDP-N-acetylmuramate. UDP-N-acetylmuramate + NAD+ <=> UDP-N-acetyl-3-(1-carboxyvinyl)-D-glucosamine + NADH + H+ (R03191, EC 1.3.1.98). Catalysed by UDP-N-acetylmuramate dehydrogenase: FTW19_16505. Alternatively: UDP-N-acetylmuramate + NADP+ <=> UDP-N-acetyl-3-(1-carboxyvinyl)-D-glucosamine + NADPH + H+ (R03192, EC 1.3.1.98). Catalysed by UDP-N-acetylmuramate dehydrogenase: FTW19_16505.

## Ornithine biosynthesis, glutamate => ornithine (module M00028, complete in this genome)
(1) L-Glutamate <=> N-Acetyl-L-glutamate. Acetyl-CoA + L-Glutamate <=> CoA + N-Acetyl-L-glutamate (R00259, EC 2.3.1.1). Catalysed by amino-acid N-acetyltransferase: FTW19_14130; glutamate N-acetyltransferase / amino-acid N-acetyltransferase: argJ (FTW19_16905).
(2) N-Acetyl-L-glutamate <=> N-Acetyl-L-glutamate 5-phosphate. ATP + N-Acetyl-L-glutamate <=> ADP + N-Acetyl-L-glutamate 5-phosphate (R02649, EC 2.7.2.8). Catalysed by acetylglutamate kinase: argB (FTW19_14150).
